AGORA2 Prevotella amnii CRIS 21A A: Cell wall biosynthesis
Organism: Prevotella amnii CRIS 21A A
18 reactions and 13 genes.
Reactions are grouped by the subsystem they have in other AGORA2 strains.

1. glucosamine-1-phosphate N-acetyltransferase, EC 2.3.1.157
   Acetyl-CoA + D-Glucosamine 1-phosphate → N-Acetyl-D-glucosamine 1-phosphate + CoA + H+  (cytoplasm)

2. glutamine synthetase (uaaAgld), EC 6.3.1.2
   ATP + Ammonium + Undecaprenyl-diphospho-N-acetylmuramoyl-(N-acetylglucosamine)-L-alanyl-D-glutamyl-L-lysyl-D-alanyl-D-alanine → ADP + H+ + phosphate + Undecaprenyl-diphospho-N-acetylmuramoyl-(N-acetylglucosamine)-L-alanyl-D-glutaminyl-L-lysyl-D-alanyl-D-alanine  (cytoplasm)
   Genes: HMPREF9018_RS09855

3. phosphoglucosamine mutase, EC 5.4.2.10
   D-Glucosamine 1-phosphate ⇌ D-Glucosamine 6-phosphate  (cytoplasm)
   Genes: glmM

4. DTDP-4-Dehydrorhamnose 3, 5-Epimerase, EC 5.1.3.13
   dTDP-4-dehydro-6-deoxy-alpha-D-glucose(2-) → dTDP-4-dehydro-6-deoxy-L-mannose(2-)  (cytoplasm)
   Genes: rfbC

5. UDP-N-acetylenolpyruvoylglucosamine reductase, EC 1.1.1.158
   H+ + NADPH + UDP-N-acetyl-3-O-(1-carboxyvinyl)-D-glucosamine → NADP+ + UDP-N-acetylmuramate  (cytoplasm)
   Genes: murB

6. UDP-N-acetylmuramoyl-L-alanine synthetase, EC 6.3.2.8
   L-alanine + ATP + UDP-N-acetylmuramate → ADP + H+ + phosphate + UDP-N-acetylmuramoyl-L-alanine  (cytoplasm)
   Genes: murC

7. UDP-N-acetylmuramoyl-L-alanyl-D-glutamate synthetase, EC 6.3.2.9
   ATP + D-Glutamate + UDP-N-acetylmuramoyl-L-alanine → ADP + H+ + phosphate + UDP-N-acetylmuramoyl-L-alanyl-D-glutamate  (cytoplasm)
   Genes: murD

8. UDP-N-acetylmuramoyl-L-alanyl-D-glutamyl-meso-2,6-diaminopimelate synthetase, EC 6.3.2.13
   meso-2,6-Diaminoheptanedioate + ATP + UDP-N-acetylmuramoyl-L-alanyl-D-glutamate → ADP + H+ + phosphate + UDP-N-acetylmuramoyl-L-alanyl-D-gamma-glutamyl-meso-2,6-diaminopimelate  (cytoplasm)
   Genes: HMPREF9018_RS01305

9. UDP-N-acetylmuramoyl-L-alanyl-D-glutamyl-meso-2,6-diaminopimeloyl-D-alanyl-D-alanine synthetase, EC 6.3.2.15
   D-Alanyl-D-alanine + ATP + UDP-N-acetylmuramoyl-L-alanyl-D-gamma-glutamyl-meso-2,6-diaminopimelate → ADP + H+ + phosphate + UDP-N-acetylmuramoyl-L-alanyl-D-glutamyl-meso-2,6-diaminopimeloyl-D-alanyl-D-alanine  (cytoplasm)

10. phospho-N-acetylmuramoyl-pentapeptide-transferase (meso-2,6-diaminopimelate), EC 2.7.8.13
   Undecaprenyl phosphate + UDP-N-acetylmuramoyl-L-alanyl-D-glutamyl-meso-2,6-diaminopimeloyl-D-alanyl-D-alanine → Undecaprenyl-diphospho-N-acetylmuramoyl-L-alanyl-D-glutamyl-meso-2,6-diaminopimeloyl-D-alanyl-D-alanine + UMP  (cytoplasm)
   Genes: HMPREF9018_RS01310

11. UDP-N-acetylglucosamine-N-acetylmuramyl-(pentapeptide)pyrophosphoryl-undecaprenol N-acetylglucosamine transferase, EC 2.4.1.227
   UDP-N-acetyl-alpha-D-glucosamine(2-) + Undecaprenyl-diphospho-N-acetylmuramoyl-L-alanyl-D-glutamyl-meso-2,6-diaminopimeloyl-D-alanyl-D-alanine → H+ + Undecaprenyl-diphospho-N-acetylmuramoyl-(N-acetylglucosamine)-L-ala-D-glu-meso-2,6-diaminopimeloyl-D-ala-D-ala + UDP  (cytoplasm)
   Genes: murG

12. glutamine synthetase (uaagmda), EC 6.3.1.2
   ATP + Ammonium + Undecaprenyl-diphospho-N-acetylmuramoyl-(N-acetylglucosamine)-L-ala-D-glu-meso-2,6-diaminopimeloyl-D-ala-D-ala → ADP + H+ + phosphate + Undecaprenyl-diphospho-N-acetylmuramoyl-(N-acetylglucosamine)-L-alanyl-D-glutaminyl-meso-2,6-diaminopimeloyl-D-alanyl-D-alanine  (cytoplasm)
   Genes: HMPREF9018_RS09855

13. Peptidoglycan subunit synthesis
   Peptidoglycan polymer (n-1 subunits) + H+ + Undecaprenyl-diphospho-N-acetylmuramoyl-(N-acetylglucosamine)-L-ala-D-glu-meso-2,6-diaminopimeloyl-D-ala-D-ala → Peptidoglycan polymer (n subunits) + CO2 + Undecaprenyl diphosphate  (cytoplasm)
   Genes: HMPREF9018_RS04615

14. undecaprenyl-diphosphatase, EC 3.6.1.27
   H2O + Undecaprenyl diphosphate → H+ + phosphate + Undecaprenyl phosphate  (cytoplasm)
   Genes: HMPREF9018_RS05750

15. phospho-N-acetylmuramoyl-pentapeptide-transferase (gamma-glutamate), EC 2.7.8.13
   UDP-N-acetylmuramoyl-L-alanyl-gamma-D-glutamyl-L-lysyl-D-alanyl-D-alanine + Undecaprenyl phosphate → Undecaprenyl-diphospho-N-acetylmuramoyl-L-alanyl-gamma-D-glutamyl-L-lysyl-D-alanyl-D-alanine + UMP  (cytoplasm)
   Genes: HMPREF9018_RS01310

16. UDP-N-acetylglucosamine-N-acetylmuramyl-(pentapeptide)pyrophosphoryl-undecaprenol N-acetylglucosamine transferase, EC 2.4.1.227
   Undecaprenyl-diphospho-N-acetylmuramoyl-L-alanyl-gamma-D-glutamyl-L-lysyl-D-alanyl-D-alanine + UDP-N-acetyl-alpha-D-glucosamine(2-) → H+ + Undecaprenyl-diphospho-N-acetylmuramoyl-(N-acetylglucosamine)-L-alanyl-gamma-D-glutamyl-L-lysyl-D-alanyl-D-alanine + UDP  (cytoplasm)
   Genes: murG

17. glutamine synthetase (uaaGgla), EC 6.3.1.2
   ATP + Ammonium + Undecaprenyl-diphospho-N-acetylmuramoyl-(N-acetylglucosamine)-L-alanyl-gamma-D-glutamyl-L-lysyl-D-alanyl-D-alanine → ADP + H+ + phosphate + Undecaprenyl-diphospho-N-acetylmuramoyl-(N-acetylglucosamine)-L-alanyl-D-isoglutaminyl-L-lysyl-D-alanyl-D-alanine  (cytoplasm)
   Genes: HMPREF9018_RS09855

18. Undecaprenyl diphosphate synthase, EC 2.5.1.31
   Farnesyl diphosphate + 8 Isopentenyl diphosphate → 8 Diphosphate + Undecaprenyl diphosphate  (cytoplasm)
   Genes: HMPREF9018_RS01900 or uppS